MLST in Yersinia pestis CO92
Subsystem of Yersinia_pestis_CO92_SEED_model (yw595/SEED), a genome-scale metabolic model of Yersinia pestis CO92. It holds 4 reactions and 4 genes.

- Phosphate + Acetyl-CoA + H+ ⇌ CoA + Acetylphosphate in the cytosol. Acetyl-CoA:orthophosphate acetyltransferase (EC 2.3.1.8), encoded by peg.2614.
- ATP + dGMP ⇌ ADP + dGDP in the cytosol. ATP:(d)GMP phosphotransferase (EC 2.7.4.8), encoded by (peg.222) or (peg.3439).
- ATP + GMP ⇌ ADP + GDP in the cytosol. ATP:(d)GMP phosphotransferase (EC 2.7.4.8), encoded by (peg.222) or (peg.3439).
- Glyceraldehyde3-phosphate ⇌ Glycerone-phosphate in the cytosol. D-Glyceraldehyde-3-phosphate ketol-isomerase (EC 5.3.1.1), encoded by peg.265.